A KEGG organism pathway
Organism: Candidatus Contubernalis alkaliaceticus (Prokaryotes > Bacteria > other Bacillota > Contubernalis) (part 2 of 5)
The steps and any description are KEGG's general ones. This genome's genes are matched to them by orthology.

Reaction sequence 17
(3) (R)-4'-Phosphopantothenoyl-L-cysteine <=> Pantetheine 4'-phosphate. (R)-4'-Phosphopantothenoyl-L-cysteine <=> Pantetheine 4'-phosphate + CO2 (R03269, EC 4.1.1.36). Catalysed by phosphopantothenoylcysteine decarboxylase / phosphopantothenate---cysteine ligase: coaBC.
(4) Pantetheine 4'-phosphate <=> Dephospho-CoA. ATP + Pantetheine 4'-phosphate <=> Diphosphate + Dephospho-CoA (R03035, EC 2.7.7.3). Catalysed by pantetheine-phosphate adenylyltransferase: coaD (HUE98_12045).
(5) Dephospho-CoA <=> CoA. ATP + Dephospho-CoA <=> ADP + CoA (R00130, EC 2.7.1.24). Catalysed by dephospho-CoA kinase: HUE98_05550.

Reaction sequence 18
(1) IMP <=> N6-(1,2-Dicarboxyethyl)-AMP. GTP + IMP + L-Aspartate <=> GDP + Orthophosphate + N6-(1,2-Dicarboxyethyl)-AMP (R01135, EC 6.3.4.4). Catalysed by adenylosuccinate synthase: HUE98_17450.
(2) N6-(1,2-Dicarboxyethyl)-AMP <=> AMP. N6-(1,2-Dicarboxyethyl)-AMP <=> Fumarate + AMP (R01083, EC 4.3.2.2). Catalysed by adenylosuccinate lyase: purB (HUE98_05080).
(3) AMP <=> ADP. ATP + AMP <=> 2 ADP (R00127, EC 2.7.4.3). Catalysed by adenylate kinase: HUE98_17500.
(4) ADP <=> ATP. ATP + NDP <=> ADP + Nucleoside triphosphate (R00331, EC 2.7.4.6). Catalysed by nucleoside-diphosphate kinase: ndk.

Reaction sequence 19
(1) L-Arginine <=> Agmatine. L-Arginine <=> Agmatine + CO2 (R00566, EC 4.1.1.19). Catalysed by arginine decarboxylase: HUE98_17375.
(2) Agmatine <=> Putrescine. Agmatine + H2O <=> Putrescine + Urea (R01157, EC 3.5.3.11). Catalysed by agmatinase: speB (HUE98_17365).
(3) New starting compound: S-Adenosyl-L-methionine <=> S-Adenosylmethioninamine. S-Adenosyl-L-methionine + H+ <=> S-Adenosylmethioninamine + CO2 (R00178, EC 4.1.1.50). Catalysed by S-adenosylmethionine decarboxylase: HUE98_10255.
(4) S-Adenosylmethioninamine + Putrescine <=> Spermidine. S-Adenosylmethioninamine + Putrescine <=> 5'-Methylthioadenosine + Spermidine (R01920, EC 2.5.1.16). Catalysed by spermidine synthase: speE (HUE98_10250), speE (HUE98_17370).

Reaction sequence 20
(1) D-Ribulose 5-phosphate <=> D-Arabinose 5-phosphate. D-Arabinose 5-phosphate <=> D-Ribulose 5-phosphate (R01530, EC 5.3.1.13). Catalysed by arabinose-5-phosphate isomerase: HUE98_16590.
(2) D-Arabinose 5-phosphate <=> 3-Deoxy-D-manno-octulosonate 8-phosphate. 3-Deoxy-D-manno-octulosonate 8-phosphate + Orthophosphate <=> Phosphoenolpyruvate + D-Arabinose 5-phosphate + H2O (R03254, EC 2.5.1.55). Catalysed by 2-dehydro-3-deoxyphosphooctonate aldolase (KDO 8-P synthase): kdsA (HUE98_16595).
(3) 3-Deoxy-D-manno-octulosonate 8-phosphate <=> 3-Deoxy-D-manno-octulosonate. 3-Deoxy-D-manno-octulosonate 8-phosphate + H2O <=> 3-Deoxy-D-manno-octulosonate + Orthophosphate (R03350, EC 3.1.3.45). Catalysed by 3-deoxy-D-manno-octulosonate 8-phosphate phosphatase (KDO 8-P phosphatase): HUE98_16600.
(4) 3-Deoxy-D-manno-octulosonate <=> CMP-3-deoxy-D-manno-octulosonate. CTP + 3-Deoxy-D-manno-octulosonate <=> Diphosphate + CMP-3-deoxy-D-manno-octulosonate (R03351, EC 2.7.7.38). Catalysed by 3-deoxy-manno-octulosonate cytidylyltransferase (CMP-KDO synthetase): kdsB (HUE98_16605).

Reaction sequence 21
(1) Tetrahydrofolate <=> 5,10-Methylenetetrahydrofolate. 5,10-Methylenetetrahydrofolate + Glycine + H2O <=> Tetrahydrofolate + L-Serine (R00945, EC 2.1.2.1). Catalysed by glycine hydroxymethyltransferase: HUE98_17220.
(2) 5,10-Methylenetetrahydrofolate <=> 5,10-Methenyltetrahydrofolate. 5,10-Methylenetetrahydrofolate + NADP+ <=> 5,10-Methenyltetrahydrofolate + NADPH (R01220, EC 1.5.1.5). Catalysed by methylenetetrahydrofolate dehydrogenase (NADP+) / methenyltetrahydrofolate cyclohydrolase: HUE98_10805, HUE98_10815.
(3) 5,10-Methenyltetrahydrofolate <=> 10-Formyltetrahydrofolate. 5,10-Methenyltetrahydrofolate + H2O <=> 10-Formyltetrahydrofolate + H+ (R01655, EC 3.5.4.9). Catalysed by methylenetetrahydrofolate dehydrogenase (NADP+) / methenyltetrahydrofolate cyclohydrolase: HUE98_10805, HUE98_10815; methenyltetrahydrofolate cyclohydrolase: HUE98_10810.
(4) 10-Formyltetrahydrofolate <=> Tetrahydrofolate. Tetrahydrofolate + Formate + ATP <=> ADP + Orthophosphate + 10-Formyltetrahydrofolate (R00943, EC 6.3.4.3). Catalysed by formate--tetrahydrofolate ligase: HUE98_00650.

Reaction sequence 22
(1) 3-Methyl-2-oxobutanoic acid + Acetyl-CoA <=> alpha-Isopropylmalate. alpha-Isopropylmalate + CoA <=> Acetyl-CoA + 3-Methyl-2-oxobutanoic acid + H2O (R01213, EC 2.3.3.13). Catalysed by 2-isopropylmalate synthase: HUE98_00070, HUE98_02195, HUE98_06680.
(2) alpha-Isopropylmalate => (2R,3S)-3-Isopropylmalate. alpha-Isopropylmalate <=> 2-Isopropylmaleate + H2O (R03968, EC 4.2.1.33). Catalysed by 3-isopropylmalate/(R)-2-methylmalate dehydratase large subunit: leuC (HUE98_00075); 3-isopropylmalate/(R)-2-methylmalate dehydratase small subunit: leuD (HUE98_00080). Then: (2R,3S)-3-Isopropylmalate <=> 2-Isopropylmaleate + H2O (R04001, EC 4.2.1.33). Catalysed by 3-isopropylmalate/(R)-2-methylmalate dehydratase large subunit: leuC; 3-isopropylmalate/(R)-2-methylmalate dehydratase small subunit: leuD.
(3) (2R,3S)-3-Isopropylmalate <=> 4-Methyl-2-oxopentanoate. (2R,3S)-3-Isopropylmalate + NAD+ <=> (2S)-2-Isopropyl-3-oxosuccinate + NADH + H+ (R04426, EC 1.1.1.85). Catalysed by 3-isopropylmalate dehydrogenase: HUE98_09745. Then: 4-Methyl-2-oxopentanoate + CO2 <=> (2S)-2-Isopropyl-3-oxosuccinate (R01652). Non-enzymatic.

Reaction sequence 23
(1) D-Glucose 1-phosphate <=> dTDP-glucose. dTTP + D-Glucose 1-phosphate <=> Diphosphate + dTDP-glucose (R02328, EC 2.7.7.24). Catalysed by glucose-1-phosphate thymidylyltransferase: rfbA (HUE98_16170), rfbA (HUE98_16630).
(2) dTDP-glucose <=> dTDP-4-oxo-6-deoxy-D-glucose. dTDP-glucose <=> dTDP-4-oxo-6-deoxy-D-glucose + H2O (R06513, EC 4.2.1.46). Catalysed by dTDP-glucose 4,6-dehydratase: rfbB (HUE98_16620), rfbB (HUE98_16830).
(3) dTDP-4-oxo-6-deoxy-D-glucose <=> dTDP-4-dehydro-beta-L-rhamnose (R06514, EC 5.1.3.13). Catalysed by dTDP-4-dehydrorhamnose 3,5-epimerase: HUE98_17035; dTDP-4-dehydrorhamnose 3,5-epimerase/reductase: rfbD (HUE98_16165), rfbD (HUE98_16625).
(4) dTDP-4-dehydro-beta-L-rhamnose <=> dTDP-L-rhamnose. dTDP-L-rhamnose + NADP+ <=> dTDP-4-dehydro-beta-L-rhamnose + NADPH + H+ (R02777, EC 1.1.1.133). Catalysed by dTDP-4-dehydrorhamnose reductase: rfbD, HUE98_17030.

Reaction sequence 24
(1) Octanoyl-[acp] <=> [Lipoyl-carrier protein E2]-N6-octanoyl-L-lysine. Octanoyl-[acp] + Lipoyl-carrier protein E2 <=> [Lipoyl-carrier protein E2]-N6-octanoyl-L-lysine + Acyl-carrier protein (R12427, EC 2.3.1.181). Catalysed by lipoyl(octanoyl) transferase: lipB (HUE98_15780).
(2) [Lipoyl-carrier protein E2]-N6-octanoyl-L-lysine <=> Enzyme N6-(dihydrolipoyl)lysine. [Lipoyl-carrier protein E2]-N6-octanoyl-L-lysine + [Fe-S] cluster scaffold protein carrying a [4Fe-4S]2+ cluster + 2 S-Adenosyl-L-methionine + 2 Reduced [2Fe-2S] ferredoxin + 8 H+ <=> Enzyme N6-(dihydrolipoyl)lysine + [Fe-S] cluster scaffold protein + 2 Hydrogen sulfide + 4 Fe2+ + 2 L-Methionine + 2 5'-Deoxyadenosine + 2 Oxidized [2Fe-2S] ferredoxin (R12423, EC 2.8.1.8). Catalysed by lipoyl synthase: lipA (HUE98_05470).
(3) From the substrate of step 1: Octanoyl-[acp] <=> [Glycine cleavage system H]-N6-octanoyl-L-lysine. Octanoyl-[acp] + Glycine cleavage system H <=> [Glycine cleavage system H]-N6-octanoyl-L-lysine + Acyl-carrier protein (R12428, EC 2.3.1.181). Catalysed by lipoyl(octanoyl) transferase: lipB.
(4) [Glycine cleavage system H]-N6-octanoyl-L-lysine <=> Dihydrolipoylprotein. [Glycine cleavage system H]-N6-octanoyl-L-lysine + [Fe-S] cluster scaffold protein carrying a [4Fe-4S]2+ cluster + 2 S-Adenosyl-L-methionine + 2 Reduced [2Fe-2S] ferredoxin + 8 H+ <=> Dihydrolipoylprotein + [Fe-S] cluster scaffold protein + 2 Hydrogen sulfide + 4 Fe2+ + 2 L-Methionine + 2 5'-Deoxyadenosine + 2 Oxidized [2Fe-2S] ferredoxin (R12424, EC 2.8.1.8). Catalysed by lipoyl synthase: lipA.

Reaction sequence 25
(1) UDP-N-acetyl-alpha-D-glucosamine <=> UDP-2-acetamido-2,6-dideoxy-beta-L-arabino-hexos-4-ulose. UDP-N-acetyl-alpha-D-glucosamine <=> UDP-2-acetamido-2,6-dideoxy-beta-L-arabino-hexos-4-ulose + H2O (R09697, EC 4.2.1.115). Catalysed by UDP-N-acetylglucosamine 4,6-dehydratase: HUE98_16970.
(2) UDP-2-acetamido-2,6-dideoxy-beta-L-arabino-hexos-4-ulose <=> UDP-2-acetamido-2,6-dideoxy-beta-L-lyxo-4-hexulose (R12553, EC 1.1.1.367). Catalysed by UDP-2-acetamido-2,6-beta-L-arabino-hexul-4-ose reductase: HUE98_16965.
(3) UDP-2-acetamido-2,6-dideoxy-beta-L-lyxo-4-hexulose <=> UDP-2-acetamido-2,6-dideoxy-beta-L-talose. UDP-2-acetamido-2,6-dideoxy-beta-L-lyxo-4-hexulose + NADPH + H+ <=> UDP-2-acetamido-2,6-dideoxy-beta-L-talose + NADP+ (R12552, EC 1.1.1.367). Catalysed by UDP-2-acetamido-2,6-beta-L-arabino-hexul-4-ose reductase: HUE98_16965.
(4) UDP-2-acetamido-2,6-dideoxy-beta-L-talose <=> UDP-N-acetyl-beta-L-fucosamine (R10676, EC 5.1.3.28). Catalysed by UDP-N-acetyl-L-fucosamine synthase: wecB (HUE98_16960).

Reaction sequence 26
(1) 5-(2-Hydroxyethyl)-4-methylthiazole <=> 4-Methyl-5-(2-phosphooxyethyl)thiazole. ATP + 5-(2-Hydroxyethyl)-4-methylthiazole <=> ADP + 4-Methyl-5-(2-phosphooxyethyl)thiazole (R04448, EC 2.7.1.50). Catalysed by hydroxyethylthiazole kinase: thiM (HUE98_04410).
(2) New starting compound: 4-Amino-5-hydroxymethyl-2-methylpyrimidine <=> 4-Amino-2-methyl-5-(phosphooxymethyl)pyrimidine. ATP + 4-Amino-5-hydroxymethyl-2-methylpyrimidine <=> ADP + 4-Amino-2-methyl-5-(phosphooxymethyl)pyrimidine (R03471, EC 2.7.1.49). Catalysed by hydroxymethylpyrimidine kinase / phosphomethylpyrimidine kinase / thiamine-phosphate diphosphorylase: thiD (HUE98_09900).
(3) 4-Amino-2-methyl-5-(phosphooxymethyl)pyrimidine <=> 4-Amino-5-hydroxymethyl-2-methylpyrimidine diphosphate. ATP + 4-Amino-2-methyl-5-(phosphooxymethyl)pyrimidine <=> ADP + 4-Amino-5-hydroxymethyl-2-methylpyrimidine diphosphate (R04509, EC 2.7.4.7). Catalysed by hydroxymethylpyrimidine kinase / phosphomethylpyrimidine kinase / thiamine-phosphate diphosphorylase: thiD.
(4) 4-Amino-5-hydroxymethyl-2-methylpyrimidine diphosphate + 4-Methyl-5-(2-phosphooxyethyl)thiazole <=> Thiamin monophosphate. 4-Amino-5-hydroxymethyl-2-methylpyrimidine diphosphate + 4-Methyl-5-(2-phosphooxyethyl)thiazole <=> Diphosphate + Thiamin monophosphate (R03223, EC 2.5.1.3). Catalysed by thiamine-phosphate pyrophosphorylase: thiE (HUE98_09115); hydroxymethylpyrimidine kinase / phosphomethylpyrimidine kinase / thiamine-phosphate diphosphorylase: thiD.

Reaction sequence 27
(1) 3-Phospho-D-glycerate <=> 3-Phosphonooxypyruvate. 3-Phospho-D-glycerate + NAD+ <=> 3-Phosphonooxypyruvate + NADH + H+ (R01513, EC 1.1.1.95). Catalysed by D-3-phosphoglycerate dehydrogenase / 2-oxoglutarate reductase: HUE98_04625.
(2) 3-Phosphonooxypyruvate <=> O-Phospho-L-serine. O-Phospho-L-serine + 2-Oxoglutarate <=> 3-Phosphonooxypyruvate + L-Glutamate (R04173, EC 2.6.1.52). Catalysed by phosphoserine aminotransferase: serC (HUE98_13220).
(3) O-Phospho-L-serine <=> L-Serine. O-Phospho-L-serine + H2O <=> L-Serine + Orthophosphate (R00582, EC 3.1.3.3). Catalysed by phosphoserine phosphatase: HUE98_06560.

Reaction sequence 28
(1) Dimethylallyl diphosphate + Isopentenyl diphosphate <=> Geranyl diphosphate. Dimethylallyl diphosphate + Isopentenyl diphosphate <=> Diphosphate + Geranyl diphosphate (R01658, EC 2.5.1.1). Catalysed by geranylgeranyl diphosphate synthase, type II: HUE98_10800.
(2) Geranyl diphosphate + Isopentenyl diphosphate <=> trans,trans-Farnesyl diphosphate. Geranyl diphosphate + Isopentenyl diphosphate <=> Diphosphate + trans,trans-Farnesyl diphosphate (R02003, EC 2.5.1.10). Catalysed by geranylgeranyl diphosphate synthase, type II: HUE98_10800.
(3) trans,trans-Farnesyl diphosphate + Isopentenyl diphosphate <=> Geranylgeranyl diphosphate. trans,trans-Farnesyl diphosphate + Isopentenyl diphosphate <=> Diphosphate + Geranylgeranyl diphosphate (R02061, EC 2.5.1.29). Catalysed by geranylgeranyl diphosphate synthase, type II: HUE98_10800.

Reaction sequence 29
(1) L-Glutamate <=> L-Glutamyl 5-phosphate. ATP + L-Glutamate <=> ADP + L-Glutamyl 5-phosphate (R00239, EC 2.7.2.11). Catalysed by glutamate 5-kinase: proB (HUE98_09960).
(2) L-Glutamyl 5-phosphate <=> L-Glutamate 5-semialdehyde. L-Glutamate 5-semialdehyde + Orthophosphate + NADP+ <=> L-Glutamyl 5-phosphate + NADPH + H+ (R03313, EC 1.2.1.41). Catalysed by glutamate-5-semialdehyde dehydrogenase: HUE98_09955.
(3) L-Glutamate 5-semialdehyde <=> (S)-1-Pyrroline-5-carboxylate. L-Glutamate 5-semialdehyde <=> (S)-1-Pyrroline-5-carboxylate + H2O (R03314). Non-enzymatic.
(4) (S)-1-Pyrroline-5-carboxylate <=> L-Proline. L-Proline + NADP+ <=> (S)-1-Pyrroline-5-carboxylate + NADPH + H+ (R01251, EC 1.5.1.2). Catalysed by pyrroline-5-carboxylate reductase: proC (HUE98_09965).

Reaction sequence 30 (genes listed for only part of it)
(1) Pyruvate + Thiamin diphosphate => 2-(alpha-Hydroxyethyl)thiamine diphosphate. Pyruvate + Thiamin diphosphate <=> 2-(alpha-Hydroxyethyl)thiamine diphosphate + CO2 (R00014, EC 2.2.1.6). Catalysed by acetolactate synthase I/II/III large subunit: ilvB; acetolactate synthase I/III small subunit: ilvN.
(2) 2-(alpha-Hydroxyethyl)thiamine diphosphate + Enzyme N6-(lipoyl)lysine => [Dihydrolipoyllysine-residue acetyltransferase] S-acetyldihydrolipoyllysine + Thiamin diphosphate. Reaction R03270. No gene is listed for this step.
(3) [Dihydrolipoyllysine-residue acetyltransferase] S-acetyldihydrolipoyllysine => Acetyl-CoA + Enzyme N6-(dihydrolipoyl)lysine. Reaction R02569. No gene is listed for this step.
* Alternative to steps 1-3: Pyruvate <=> Acetyl-CoA. Pyruvate + CoA + NAD+ <=> Acetyl-CoA + CO2 + NADH + H+ (R00209, EC 1.2.1.104). Catalysed by dihydrolipoyl dehydrogenase: lpdA (HUE98_05475). Alternatively: 2 Reduced ferredoxin + Acetyl-CoA + CO2 + 2 H+ <=> 2 Oxidized ferredoxin + Pyruvate + CoA (R01196, EC 1.2.7.1, 1.2.7.11). Catalysed by pyruvate ferredoxin oxidoreductase alpha subunit: porA (HUE98_04300), porA (HUE98_05040); pyruvate ferredoxin oxidoreductase beta subunit: HUE98_02355, HUE98_04295, HUE98_05045; pyruvate ferredoxin oxidoreductase delta subunit: HUE98_02345, HUE98_05035; pyruvate ferredoxin oxidoreductase gamma subunit: HUE98_04305, HUE98_05030; 2-oxoglutarate/2-oxoacid ferredoxin oxidoreductase subunit alpha: HUE98_00305, HUE98_15390; 2-oxoglutarate/2-oxoacid ferredoxin oxidoreductase subunit beta: HUE98_00310, HUE98_15385; 2-oxoisovalerate/pyruvate ferredoxin oxidoreductase gamma subunit: HUE98_02340.
(4) Enzyme N6-(dihydrolipoyl)lysine <=> Enzyme N6-(lipoyl)lysine. Enzyme N6-(dihydrolipoyl)lysine + NAD+ <=> Enzyme N6-(lipoyl)lysine + NADH + H+ (R07618, EC 1.8.1.4). Catalysed by dihydrolipoyl dehydrogenase: lpdA.

Reaction sequence 31
(1) Carbamoyl phosphate + L-Ornithine <=> L-Citrulline. Carbamoyl phosphate + L-Ornithine <=> Orthophosphate + L-Citrulline (R01398, EC 2.1.3.3). Catalysed by ornithine carbamoyltransferase: argF (HUE98_04955).
(2) L-Citrulline + L-Aspartate <=> N-(L-Arginino)succinate. ATP + L-Citrulline + L-Aspartate <=> AMP + Diphosphate + N-(L-Arginino)succinate (R01954, EC 6.3.4.5). Catalysed by argininosuccinate synthase: HUE98_04960.
(3) N-(L-Arginino)succinate <=> L-Arginine + Fumarate. N-(L-Arginino)succinate <=> Fumarate + L-Arginine (R01086, EC 4.3.2.1). Catalysed by argininosuccinate lyase: argH (HUE98_04965).

Reaction sequence 32
(1) Siroheme <=> 12,18-Didecarboxysiroheme. Siroheme <=> 12,18-Didecarboxysiroheme + 2 CO2 (R12000, EC 4.1.1.111). Catalysed by siroheme decarboxylase: HUE98_13065, HUE98_13070.
(2) 12,18-Didecarboxysiroheme <=> Fe-coproporphyrin III (R12001). Catalysed by Fe-coproporphyrin III synthase: nirJ1 (HUE98_13085).
(3) Fe-coproporphyrin III <=> Heme. Fe-coproporphyrin III + 2 S-Adenosyl-L-methionine <=> Heme + 2 CO2 + 2 5'-Deoxyadenosine + 2 L-Methionine (R12002, EC 1.3.98.6). Catalysed by AdoMet-dependent heme synthase: nirJ2 (HUE98_13075).

Reaction sequence 33 (genes listed for only part of it)
(1) D-Glucose 1-phosphate <=> UDP-glucose. Reaction R00289. No gene is listed for this step.
(2) UDP-glucose <=> Amylose. Reaction R00292. No gene is listed for this step.
(3) From the substrate of step 1: D-Glucose 1-phosphate <=> ADP-glucose. ATP + D-Glucose 1-phosphate <=> Diphosphate + ADP-glucose (R00948, EC 2.7.7.27). Catalysed by glucose-1-phosphate adenylyltransferase: glgD (HUE98_11670), HUE98_11675.
(4) ADP-glucose <=> Amylose. ADP-glucose + Amylose <=> ADP + Amylose (R02421, EC 2.4.1.21). Catalysed by starch synthase: glgA (HUE98_11665).
(5) Amylose <=> Starch (R02110, EC 2.4.1.18). Catalysed by 1,4-alpha-glucan branching enzyme: glgB (HUE98_11680); 1,4-alpha-glucan branching enzyme: HUE98_14885.

Reaction sequence 34
(1) D-Fructose 6-phosphate <=> D-Mannose 6-phosphate. D-Mannose 6-phosphate <=> D-Fructose 6-phosphate (R00772, EC 5.3.1.8). Catalysed by mannose-1-phosphate guanylyltransferase / mannose-6-phosphate isomerase: HUE98_17050.
(2) D-Mannose 6-phosphate <=> D-Mannose 1-phosphate (R01818, EC 5.4.2.8). Catalysed by mannose-1-phosphate guanylyltransferase / phosphomannomutase: HUE98_14890, HUE98_15875.
(3) D-Mannose 1-phosphate <=> GDP-mannose. GTP + D-Mannose 1-phosphate <=> Diphosphate + GDP-mannose (R00885, EC 2.7.7.13). Catalysed by mannose-1-phosphate guanylyltransferase / mannose-6-phosphate isomerase: HUE98_17050; mannose-1-phosphate guanylyltransferase / phosphomannomutase: HUE98_14890, HUE98_15875.

Reaction sequence 35
(1) GDP-mannose <=> GDP-4-dehydro-6-deoxy-D-mannose. GDP-mannose <=> GDP-4-dehydro-6-deoxy-D-mannose + H2O (R00888, EC 4.2.1.47). Catalysed by GDPmannose 4,6-dehydratase: gmd (HUE98_17025).
(2) GDP-4-dehydro-6-deoxy-D-mannose <=> GDP-6-deoxy-D-mannose. GDP-6-deoxy-D-mannose + NAD+ <=> GDP-4-dehydro-6-deoxy-D-mannose + NADH + H+ (R03397, EC 1.1.1.281). Catalysed by GDP-4-dehydro-6-deoxy-D-mannose reductase: HUE98_16880. Alternatively: GDP-6-deoxy-D-mannose + NADP+ <=> GDP-4-dehydro-6-deoxy-D-mannose + NADPH + H+ (R03399, EC 1.1.1.281). Catalysed by GDP-4-dehydro-6-deoxy-D-mannose reductase: HUE98_16880.

Reaction sequence 36
(1) L-Serine <=> O-Acetyl-L-serine. L-Serine + Acetyl-CoA <=> O-Acetyl-L-serine + CoA (R00586, EC 2.3.1.30). Catalysed by serine O-acetyltransferase: cysE (HUE98_15405).
(2) O-Acetyl-L-serine + Hydrogen sulfide <=> L-Cysteine. O-Acetyl-L-serine + Hydrogen sulfide <=> L-Cysteine + Acetate (R00897, EC 2.5.1.47). Catalysed by cysteine synthase: cysK (HUE98_04855), cysK (HUE98_06575), cysK (HUE98_17265).

Reaction sequence 37
(1) UDP-glucose <=> UDP-glucuronate. UDP-glucose + H2O + 2 NAD+ <=> UDP-glucuronate + 2 NADH + 2 H+ (R00286, EC 1.1.1.22). Catalysed by UDPglucose 6-dehydrogenase: HUE98_16175.
(2) UDP-glucuronate <=> UDP-D-galacturonate (R01385, EC 5.1.3.6). Catalysed by UDP-glucuronate 4-epimerase: HUE98_16365.

Reaction sequence 38 (genes listed for only part of it)
(1) Uroporphyrinogen III <=> Precorrin 2. 2 S-Adenosyl-L-methionine + Uroporphyrinogen III <=> 2 S-Adenosyl-L-homocysteine + Precorrin 2 (R03194, EC 2.1.1.107). Catalysed by uroporphyrinogen III methyltransferase / synthase: cobA (HUE98_13090).
(2) Precorrin 2 <=> Sirohydrochlorin. Precorrin 2 + NAD+ <=> Sirohydrochlorin + NADH + H+ (R03947, EC 1.3.1.76). Catalysed by precorrin-2 dehydrogenase: HUE98_13100.
(3) Sirohydrochlorin <=> Cobalt-sirohydrochlorin. Reaction R05807. No gene is listed for this step.
(4) Cobalt-sirohydrochlorin <=> Cobalt-factor III. Cobalt-sirohydrochlorin + S-Adenosyl-L-methionine <=> Cobalt-factor III + S-Adenosyl-L-homocysteine (R05808, EC 2.1.1.151). Catalysed by precorrin-2/cobalt-factor-2 C20-methyltransferase: HUE98_09270, cobI (HUE98_10550).
(5) Cobalt-factor III <=> Cobalt-precorrin 4. S-Adenosyl-L-methionine + Cobalt-factor III + Reduced acceptor <=> S-Adenosyl-L-homocysteine + Cobalt-precorrin 4 + Acceptor (R11580, EC 2.1.1.272). Catalysed by precorrin-3B C17-methyltransferase / cobalt-factor III methyltransferase: cobJ (HUE98_10535).
(6) Cobalt-precorrin 4 <=> Cobalt-precorrin 5A. Cobalt-precorrin 4 + S-Adenosyl-L-methionine <=> Cobalt-precorrin 5A + S-Adenosyl-L-homocysteine (R05810, EC 2.1.1.271). Catalysed by precorrin-4/cobalt-precorrin-4 C11-methyltransferase: cobM (HUE98_10545).
(7) Cobalt-precorrin 5A <=> Cobalt-precorrin 5B. Cobalt-precorrin 5A + H2O <=> Cobalt-precorrin 5B + Acetaldehyde (R07772, EC 3.7.1.12). Catalysed by cobalt-precorrin 5A hydrolase: HUE98_10540.
(8) Cobalt-precorrin 5B <=> Cobalt-precorrin 6. Cobalt-precorrin 5B + S-Adenosyl-L-methionine <=> Cobalt-precorrin 6 + S-Adenosyl-L-homocysteine (R07773, EC 2.1.1.195). Catalysed by cobalt-precorrin-5B (C1)-methyltransferase: cbiD (HUE98_10565).
(9) Cobalt-precorrin 6 <=> Cobalt-dihydro-precorrin 6. Cobalt-precorrin 6 + NADH + H+ <=> Cobalt-dihydro-precorrin 6 + NAD+ (R05812, EC 1.3.1.106). Catalysed by precorrin-6A/cobalt-precorrin-6A reductase: cobK (HUE98_10530).
(10) Cobalt-dihydro-precorrin 6 <=> Cobalt-precorrin 7. Reaction R07774. No gene is listed for this step.
(11) Cobalt-precorrin 7 <=> Cobalt-precorrin 8. Cobalt-precorrin 7 + S-Adenosyl-L-methionine <=> Cobalt-precorrin 8 + S-Adenosyl-L-homocysteine (R07775, EC 2.1.1.289). Catalysed by cobalt-precorrin-7 (C5)-methyltransferase: cbiE (HUE98_10560).
(12) Cobalt-precorrin 8 <=> Cobyrinate (R05814, EC 5.4.99.60). Catalysed by precorrin-8X/cobalt-precorrin-8 methylmutase: HUE98_10520.
(13) Cobyrinate <=> Cob(II)yrinate a,c diamide. Cobyrinate + 2 L-Glutamine + 2 ATP + 2 H2O <=> Cob(II)yrinate a,c diamide + 2 L-Glutamate + 2 ADP + 2 Orthophosphate (R05815, EC 6.3.5.11). Catalysed by cobyrinic acid a,c-diamide synthase: HUE98_10515.

Reaction sequence 39 (genes listed for only part of it)
(1) 5-Phospho-alpha-D-ribose 1-diphosphate + L-Glutamine <=> 5-Phosphoribosylamine. 5-Phosphoribosylamine + Diphosphate + L-Glutamate <=> L-Glutamine + 5-Phospho-alpha-D-ribose 1-diphosphate + H2O (R01072, EC 2.4.2.14). Catalysed by amidophosphoribosyltransferase: HUE98_05085.
(2) 5-Phosphoribosylamine <=> 5'-Phosphoribosylglycinamide. ATP + 5-Phosphoribosylamine + Glycine <=> ADP + Orthophosphate + 5'-Phosphoribosylglycinamide (R04144, EC 6.3.4.13). Catalysed by phosphoribosylamine---glycine ligase: purD (HUE98_05100).
(3) 5'-Phosphoribosylglycinamide <=> 5'-Phosphoribosyl-N-formylglycinamide. 10-Formyltetrahydrofolate + 5'-Phosphoribosylglycinamide <=> Tetrahydrofolate + 5'-Phosphoribosyl-N-formylglycinamide (R04325, EC 2.1.2.2). Catalysed by phosphoribosylglycinamide formyltransferase 1: HUE98_05055.
(4) 5'-Phosphoribosyl-N-formylglycinamide <=> 2-(Formamido)-N1-(5'-phosphoribosyl)acetamidine. ATP + 5'-Phosphoribosyl-N-formylglycinamide + L-Glutamine + H2O <=> ADP + Orthophosphate + 2-(Formamido)-N1-(5'-phosphoribosyl)acetamidine + L-Glutamate (R04463, EC 6.3.5.3). Catalysed by phosphoribosylformylglycinamidine synthase: HUE98_09105.
(5) 2-(Formamido)-N1-(5'-phosphoribosyl)acetamidine <=> Aminoimidazole ribotide. ATP + 2-(Formamido)-N1-(5'-phosphoribosyl)acetamidine <=> ADP + Orthophosphate + Aminoimidazole ribotide (R04208, EC 6.3.3.1). Catalysed by phosphoribosylformylglycinamidine cyclo-ligase: HUE98_05090.
(6) Aminoimidazole ribotide <=> 5-Carboxyamino-1-(5-phospho-D-ribosyl)imidazole. Reaction R07404. No gene is listed for this step.
(7) 5-Carboxyamino-1-(5-phospho-D-ribosyl)imidazole <=> 1-(5-Phospho-D-ribosyl)-5-amino-4-imidazolecarboxylate (R07405, EC 5.4.99.18). Catalysed by 5-(carboxyamino)imidazole ribonucleotide mutase: purE (HUE98_05075).
(8) 1-(5-Phospho-D-ribosyl)-5-amino-4-imidazolecarboxylate <=> 1-(5'-Phosphoribosyl)-5-amino-4-(N-succinocarboxamide)-imidazole. ATP + 1-(5-Phospho-D-ribosyl)-5-amino-4-imidazolecarboxylate + L-Aspartate <=> ADP + Orthophosphate + 1-(5'-Phosphoribosyl)-5-amino-4-(N-succinocarboxamide)-imidazole (R04591, EC 6.3.2.6). Catalysed by phosphoribosylaminoimidazole-succinocarboxamide synthase: HUE98_02255.
(9) 1-(5'-Phosphoribosyl)-5-amino-4-(N-succinocarboxamide)-imidazole <=> 1-(5'-Phosphoribosyl)-5-amino-4-imidazolecarboxamide. 1-(5'-Phosphoribosyl)-5-amino-4-(N-succinocarboxamide)-imidazole <=> Fumarate + 1-(5'-Phosphoribosyl)-5-amino-4-imidazolecarboxamide (R04559, EC 4.3.2.2). Catalysed by adenylosuccinate lyase: purB.
(10) 1-(5'-Phosphoribosyl)-5-amino-4-imidazolecarboxamide <=> 1-(5'-Phosphoribosyl)-5-formamido-4-imidazolecarboxamide. 10-Formyltetrahydrofolate + 1-(5'-Phosphoribosyl)-5-amino-4-imidazolecarboxamide <=> Tetrahydrofolate + 1-(5'-Phosphoribosyl)-5-formamido-4-imidazolecarboxamide (R04560, EC 2.1.2.3). Catalysed by phosphoribosylaminoimidazolecarboxamide formyltransferase / IMP cyclohydrolase: HUE98_03600, purH (HUE98_05095).
(11) 1-(5'-Phosphoribosyl)-5-formamido-4-imidazolecarboxamide <=> IMP. IMP + H2O <=> 1-(5'-Phosphoribosyl)-5-formamido-4-imidazolecarboxamide (R01127, EC 3.5.4.10). Catalysed by phosphoribosylaminoimidazolecarboxamide formyltransferase / IMP cyclohydrolase: HUE98_03600, purH.

Reaction sequence 40 (genes listed for only part of it)
(1) GTP <=> Formamidopyrimidine nucleoside triphosphate. Reaction R00428 (folE), as in step 1 of reaction sequence 7.
(2) Formamidopyrimidine nucleoside triphosphate <=> 2,5-Diaminopyrimidine nucleoside triphosphate. Reaction R05046 (folE), as in step 2 of reaction sequence 7.
(3) 2,5-Diaminopyrimidine nucleoside triphosphate <=> 2,5-Diamino-6-(5'-triphosphoryl-3',4'-trihydroxy-2'-oxopentyl)-amino-4-oxopyrimidine. Reaction R05048 (folE), as in step 3 of reaction sequence 7.
(4) 2,5-Diamino-6-(5'-triphosphoryl-3',4'-trihydroxy-2'-oxopentyl)-amino-4-oxopyrimidine <=> 7,8-Dihydroneopterin 3'-triphosphate. Reaction R04639 (folE), as in step 4 of reaction sequence 7.
(5) 7,8-Dihydroneopterin 3'-triphosphate <=> Dihydroneopterin phosphate. Reaction R04638. No gene is listed for this step.
(6) Dihydroneopterin phosphate <=> 7,8-Dihydroneopterin. Reaction R04621. No gene is listed for this step.
(7) 7,8-Dihydroneopterin <=> 6-(Hydroxymethyl)-7,8-dihydropterin. 7,8-Dihydroneopterin <=> Glycolaldehyde + 6-(Hydroxymethyl)-7,8-dihydropterin (R03504, EC 4.1.2.25). Catalysed by 7,8-dihydroneopterin aldolase/epimerase/oxygenase: folB (HUE98_13150).
(8) 6-(Hydroxymethyl)-7,8-dihydropterin <=> 6-Hydroxymethyl-7,8-dihydropterin diphosphate. ATP + 6-(Hydroxymethyl)-7,8-dihydropterin <=> AMP + 6-Hydroxymethyl-7,8-dihydropterin diphosphate (R03503, EC 2.7.6.3). Catalysed by 2-amino-4-hydroxy-6-hydroxymethyldihydropteridine diphosphokinase: folK (HUE98_13145).
(9) From the product of step 7: 6-(Hydroxymethyl)-7,8-dihydropterin <=> Dihydropteroate. 6-(Hydroxymethyl)-7,8-dihydropterin + 4-Aminobenzoate <=> Dihydropteroate + H2O (R03066, EC 2.5.1.15). Catalysed by dihydropteroate synthase: folP (HUE98_13155).
(10) From the product of step 8: 6-Hydroxymethyl-7,8-dihydropterin diphosphate <=> Dihydropteroate. 6-Hydroxymethyl-7,8-dihydropterin diphosphate + 4-Aminobenzoate <=> Diphosphate + Dihydropteroate (R03067, EC 2.5.1.15). Catalysed by dihydropteroate synthase: folP.
(11) Dihydropteroate <=> Dihydrofolate. ATP + Dihydropteroate + L-Glutamate <=> ADP + Orthophosphate + Dihydrofolate (R02237, EC 6.3.2.12, 6.3.2.17). Catalysed by dihydrofolate synthase / folylpolyglutamate synthase: HUE98_01675.
(12) Dihydrofolate <=> Tetrahydrofolate. Reaction R00936 or R00939. No gene is listed for this step.

Reaction sequence 41 (genes listed for only part of it)
(1) Cob(II)yrinate a,c diamide <=> Adenosyl cobyrinate a,c diamide. 2 ATP + 2 Cob(II)yrinate a,c diamide + [Reduced NADPH---hemoprotein reductase] <=> 2 Triphosphate + 2 Adenosyl cobyrinate a,c diamide + [Oxidized NADPH---hemoprotein reductase] (R12184, EC 2.5.1.17). Catalysed by cob(I)alamin adenosyltransferase: HUE98_05370, HUE98_13730.
(2) Adenosyl cobyrinate a,c diamide <=> Adenosyl cobyrinate hexaamide. Adenosyl cobyrinate a,c diamide + 4 L-Glutamine + 4 ATP + 4 H2O <=> Adenosyl cobyrinate hexaamide + 4 L-Glutamate + 4 Orthophosphate + 4 ADP (R05225, EC 6.3.5.10). Catalysed by adenosylcobyric acid synthase: HUE98_10570, HUE98_10575.
(3) Adenosyl cobyrinate hexaamide <=> Adenosyl cobinamide. ATP + Adenosyl cobyrinate hexaamide + (R)-1-Aminopropan-2-ol <=> ADP + Orthophosphate + Adenosyl cobinamide (R07302, EC 6.3.1.10). Catalysed by adenosylcobinamide-phosphate synthase: cobD (HUE98_10505).
(4) Adenosyl cobinamide <=> Adenosyl cobinamide phosphate. Adenosyl cobinamide + ATP <=> Adenosyl cobinamide phosphate + ADP (R05221, EC 2.7.1.156). Catalysed by adenosylcobinamide kinase / adenosylcobinamide-phosphate guanylyltransferase: cobU (HUE98_10510). Alternatively: Adenosyl cobinamide + GTP <=> Adenosyl cobinamide phosphate + GDP (R06558, EC 2.7.1.156). Catalysed by adenosylcobinamide kinase / adenosylcobinamide-phosphate guanylyltransferase: cobU.
* Alternative to steps 3-4: Adenosyl cobyrinate hexaamide <=> Adenosyl cobinamide phosphate. Adenosyl cobyrinate hexaamide + D-1-Aminopropan-2-ol O-phosphate + ATP <=> Adenosyl cobinamide phosphate + ADP + Orthophosphate (R06529, EC 6.3.1.10). Catalysed by adenosylcobinamide-phosphate synthase: cobD.
(5) Adenosyl cobinamide phosphate <=> Adenosine-GDP-cobinamide. Adenosyl cobinamide phosphate + GTP <=> Adenosine-GDP-cobinamide + Diphosphate (R05222, EC 2.7.7.62). Catalysed by adenosylcobinamide kinase / adenosylcobinamide-phosphate guanylyltransferase: cobU.
(6) New starting compound: Dimethylbenzimidazole <=> N1-(5-Phospho-alpha-D-ribosyl)-5,6-dimethylbenzimidazole. Nicotinate D-ribonucleotide + Dimethylbenzimidazole <=> Nicotinate + N1-(5-Phospho-alpha-D-ribosyl)-5,6-dimethylbenzimidazole + H+ (R04148, EC 2.4.2.21). Catalysed by nicotinate-nucleotide--dimethylbenzimidazole phosphoribosyltransferase: cobT (HUE98_14105).
(7) N1-(5-Phospho-alpha-D-ribosyl)-5,6-dimethylbenzimidazole <=> alpha-Ribazole. Reaction R04594. No gene is listed for this step.
(8) Adenosine-GDP-cobinamide + alpha-Ribazole <=> Cobamide coenzyme. Cobamide coenzyme + GMP <=> Adenosine-GDP-cobinamide + alpha-Ribazole (R05223, EC 2.7.8.26). Catalysed by adenosylcobinamide-GDP ribazoletransferase: cobS (HUE98_10500).

Reaction sequence 42
(1) GTP <=> 2,5-Diamino-6-(5-phospho-D-ribosylamino)pyrimidin-4(3H)-one. GTP + 4 H2O <=> Formate + 2,5-Diamino-6-(5-phospho-D-ribosylamino)pyrimidin-4(3H)-one + 2 Orthophosphate (R00425, EC 3.5.4.25). Catalysed by 3,4-dihydroxy 2-butanone 4-phosphate synthase / GTP cyclohydrolase II: HUE98_12130.
(2) 2,5-Diamino-6-(5-phospho-D-ribosylamino)pyrimidin-4(3H)-one <=> 5-Amino-6-(5'-phosphoribosylamino)uracil. 2,5-Diamino-6-(5-phospho-D-ribosylamino)pyrimidin-4(3H)-one + H2O <=> 5-Amino-6-(5'-phosphoribosylamino)uracil + Ammonia (R03459, EC 3.5.4.26). Catalysed by diaminohydroxyphosphoribosylaminopyrimidine deaminase / 5-amino-6-(5-phosphoribosylamino)uracil reductase: ribD (HUE98_12140).

This pathway is Metabolic pathways - Candidatus Contubernalis alkaliaceticus.
KEGG pathway calk01100
